One subsystem of SRR9275018.asm1 (Gibbons-Lab/2021_microbiome_course_data), a genome-scale metabolic model of an organism or community that the file does not name: 208 reactions and 95 genes (part 1 of 2).
The model file names no subsystems; reactions are grouped by the subsystem or pathway that their identifiers have in BiGG, VMH, KEGG or MetaCyc, so a group may be only a fragment of its pathway.

reaction | equation | compartment | EC | gene rule | PMID
1,2 diacylglycerol transport via flipping (periplasm to cytoplasm, n-C14:0) | 1,2-Diacyl-sn-glycerol (ditetradecanoyl, n-C14:0) [periplasm] → 1,2-Diacyl-sn-glycerol (ditetradecanoyl, n-C14:0) [cytosol] | several | - | - | -
1,2 diacylglycerol transport via flipping (periplasm to cytoplasm, n-C14:1) | 1,2-Diacyl-sn-glycerol (ditetradec-7-enoyl, n-C14:1) [periplasm] → 1,2-Diacyl-sn-glycerol (ditetradec-7-enoyl, n-C14:1) [cytosol] | several | - | - | -
1,2 diacylglycerol transport via flipping (periplasm to cytoplasm, n-C16:0) | 1,2-Diacyl-sn-glycerol (dihexadecanoyl, n-C16:0) [periplasm] → 1,2-Diacyl-sn-glycerol (dihexadecanoyl, n-C16:0) [cytosol] | several | - | - | -
1,2 diacylglycerol transport via flipping (periplasm to cytoplasm, n-C16:1) | 1,2-Diacyl-sn-glycerol (dihexadec-9-enoyl, n-C16:1) [periplasm] → 1,2-Diacyl-sn-glycerol (dihexadec-9-enoyl, n-C16:1) [cytosol] | several | - | - | -
1,2 diacylglycerol transport via flipping (periplasm to cytoplasm, n-C18:0) | 1,2-Diacyl-sn-glycerol (dioctadecanoyl, n-C18:0) [periplasm] → 1,2-Diacyl-sn-glycerol (dioctadecanoyl, n-C18:0) [cytosol] | several | - | - | -
1,2 diacylglycerol transport via flipping (periplasm to cytoplasm, n-C18:1) | 1,2-Diacyl-sn-glycerol (dioctadec-11-enoyl, n-C18:1) [periplasm] → 1,2-Diacyl-sn-glycerol (dioctadec-11-enoyl, n-C18:1) [cytosol] | several | - | - | -
2 5 diketo D gluconate transport via proton symport  reversible  periplasm | 2,5-diketo-D-gluconate [periplasm] + H+ [periplasm] → 2,5-diketo-D-gluconate [cytosol] + H+ [cytosol] | several | - | - | -
2-Acyl-sn-glycero-3-phosphoethanolamine (n-C12:0) transporter via facilitated diffusion (periplasm) | 2-Acyl-sn-glycero-3-phosphoethanolamine (n-C12:0) [periplasm] → 2-Acyl-sn-glycero-3-phosphoethanolamine (n-C12:0) [cytosol] | several | - | - | -
2-Acyl-sn-glycero-3-phosphoethanolamine (n-C14:0) transporter via facilitated diffusion (periplasm) | 2-Acyl-sn-glycero-3-phosphoethanolamine (n-C14:0) [periplasm] → 2-Acyl-sn-glycero-3-phosphoethanolamine (n-C14:0) [cytosol] | several | - | - | -
2-Acyl-sn-glycero-3-phosphoethanolamine (n-C14:1) transporter via facilitated diffusion (periplasm) | 2-Acyl-sn-glycero-3-phosphoethanolamine (n-C14:1) [periplasm] → 2-Acyl-sn-glycero-3-phosphoethanolamine (n-C14:1) [cytosol] | several | - | - | -
2-Acyl-sn-glycero-3-phosphoethanolamine (n-C16:0) transporter via facilitated diffusion (periplasm) | 2-Acyl-sn-glycero-3-phosphoethanolamine (n-C16:0) [periplasm] → 2-Acyl-sn-glycero-3-phosphoethanolamine (n-C16:0) [cytosol] | several | - | - | -
2-Acyl-sn-glycero-3-phosphoethanolamine (n-C16:1) transporter via facilitated diffusion (periplasm) | 2-Acyl-sn-glycero-3-phosphoethanolamine (n-C16:1) [periplasm] → 2-Acyl-sn-glycero-3-phosphoethanolamine (n-C16:1) [cytosol] | several | - | - | -
2-Acyl-sn-glycero-3-phosphoethanolamine (n-C18:0) transporter via facilitated diffusion (periplasm) | 2-Acyl-sn-glycero-3-phosphoethanolamine (n-C18:0) [periplasm] → 2-Acyl-sn-glycero-3-phosphoethanolamine (n-C18:0) [cytosol] | several | - | - | -
2-Acyl-sn-glycero-3-phosphoethanolamine (n-C18:1) transporter via facilitated diffusion (periplasm) | 2-Acyl-sn-glycero-3-phosphoethanolamine (n-C18:1) [periplasm] → 2-Acyl-sn-glycero-3-phosphoethanolamine (n-C18:1) [cytosol] | several | - | - | -
2-Acyl-sn-glycero-3-phosphoglycerol (n-C12:0) transporter via facilitated diffusion (periplasm) | 2-Acyl-sn-glycero-3-phosphoglycerol (n-C12:0) [periplasm] → 2-Acyl-sn-glycero-3-phosphoglycerol (n-C12:0) [cytosol] | several | - | - | -
2-Acyl-sn-glycero-3-phosphoglycerol (n-C14:0) transporter via facilitated diffusion (periplasm) | 2-Acyl-sn-glycero-3-phosphoglycerol (n-C14:0) [periplasm] → 2-Acyl-sn-glycero-3-phosphoglycerol (n-C14:0) [cytosol] | several | - | - | -
2-Acyl-sn-glycero-3-phosphoglycerol (n-C14:1) transporter via facilitated diffusion (periplasm) | 2-Acyl-sn-glycero-3-phosphoglycerol (n-C14:1) [periplasm] → 2-Acyl-sn-glycero-3-phosphoglycerol (n-C14:1) [cytosol] | several | - | - | -
2-Acyl-sn-glycero-3-phosphoglycerol (n-C16:0) transporter via facilitated diffusion (periplasm) | 2-Acyl-sn-glycero-3-phosphoglycerol (n-C16:0) [periplasm] → 2-Acyl-sn-glycero-3-phosphoglycerol (n-C16:0) [cytosol] | several | - | - | -
2-Acyl-sn-glycero-3-phosphoglycerol (n-C16:1) transporter via facilitated diffusion (periplasm) | 2-Acyl-sn-glycero-3-phosphoglycerol (n-C16:1) [periplasm] → 2-Acyl-sn-glycero-3-phosphoglycerol (n-C16:1) [cytosol] | several | - | - | -
2-Acyl-sn-glycero-3-phosphoglycerol (n-C18:0) transporter via facilitated diffusion (periplasm) | 2-Acyl-sn-glycero-3-phosphoglycerol (n-C18:0) [periplasm] → 2-Acyl-sn-glycero-3-phosphoglycerol (n-C18:0) [cytosol] | several | - | - | -
2-Acyl-sn-glycero-3-phosphoglycerol (n-C18:1) transporter via facilitated diffusion (periplasm) | 2-Acyl-sn-glycero-3-phosphoglycerol (n-C18:1) [periplasm] → 2-Acyl-sn-glycero-3-phosphoglycerol (n-C18:1) [cytosol] | several | - | - | -
3OXOADPt LPAREN pp RPAREN | 3-Oxoadipate [periplasm] + H+ [periplasm] → 3-Oxoadipate [cytosol] + H+ [cytosol] | several | - | k141_19_46 | -
4-aminobutyrate transport in via proton symport (periplasm) | 4-Aminobutanoate [periplasm] + H+ [periplasm] → 4-Aminobutanoate [cytosol] + H+ [cytosol] | several | - | k141_23_38 or k141_41_124 | -
N-Acetyl-D-glucosamine transport via PEP:Pyr PTS  (periplasm) | N-Acetyl-D-glucosamine [periplasm] + Phosphoenolpyruvate [cytosol] → N-Acetyl-D-glucosamine 6-phosphate [cytosol] + Pyruvate [cytosol] | several | - | k141_32_11 or k141_64_16 or (k141_32_11 and k141_64_16) | -
Adenine transport via proton symport (reversible) (periplasm) | Adenine [periplasm] + H+ [periplasm] → Adenine [cytosol] + H+ [cytosol] | several | - | k141_23_54 or k141_52_42 | -
AEP transport via ABC system periplasm | 2-Aminoethylphosphonate [periplasm] + ATP [cytosol] + H2O [cytosol] → 2-Aminoethylphosphonate [cytosol] + ADP [cytosol] + H+ [cytosol] + Phosphate [cytosol] | several | - | k141_9_13 | -
2-oxoglutarate reversible transport via symport (periplasm) | 2-Oxoglutarate [periplasm] + H+ [periplasm] → 2-Oxoglutarate [cytosol] + H+ [cytosol] | several | - | k141_19_46 | -
D-alanyl-D-alanine (DalaDala) transport via ABC system (periplasm) | D-Alanyl-D-alanine [periplasm] + ATP [cytosol] + H2O [cytosol] → ADP [cytosol] + D-Alanyl-D-alanine [cytosol] + H+ [cytosol] + Phosphate [cytosol] | several | - | (k141_2_16 and k141_2_17) or (k141_18_104 and k141_18_54 and k141_2_18) or (k141_18_104 and k141_2_16 and k141_2_17) or (k141_18_102 and k141_18_104 and k141_18_53 and k141_18_54) or (k141_18_104 and k141_18_53 and k141_18_54 and k141_2_17) or (k141_18_104 and k141_18_54 and k141_2_14 and k141_2_18) | -
L-alanine transport via ABC system (periplasm) | L-Alanine [periplasm] + ATP [cytosol] + H2O [cytosol] → ADP [cytosol] + L-Alanine [cytosol] + H+ [cytosol] + Phosphate [cytosol] | several | - | (k141_2_130 and k141_2_131) or (k141_2_127 and k141_2_130 and k141_2_131 and k141_2_132 and k141_2_133) | -
L-alanine transport in via proton symport (periplasm) | L-Alanine [periplasm] + H+ [periplasm] → L-Alanine [cytosol] + H+ [cytosol] | several | - | k141_61_21 | -
Arbutin transport via PEP:Pyr PTS (periplasm) | Arbutin [periplasm] + Phosphoenolpyruvate [cytosol] → Arbutin 6-phosphate [cytosol] + Pyruvate [cytosol] | several | - | k141_32_11 or (k141_32_11 and k141_64_16) | -
L-arginine transport via ABC system (periplasm) | L-Arginine [periplasm] + ATP [cytosol] + H2O [cytosol] → ADP [cytosol] + L-Arginine [cytosol] + H+ [cytosol] + Phosphate [cytosol] | several | 3.6.3.21 | k141_39_160 or (k141_10_53 and k141_58_5) or (k141_39_160 and k141_58_5) or (k141_10_52 and k141_19_53 and k141_19_55) or (k141_10_53 and k141_19_56 and k141_41_147) or (k141_10_53 and k141_41_147 and k141_58_6) or (k141_39_160 and k141_58_5 and k141_58_6) | -
L lysine transport in via proton symport  periplasm | L-Arginine [periplasm] + H+ [periplasm] → L-Arginine [cytosol] + H+ [cytosol] | several | - | k141_41_163 | -
Arsenite transporter via sodium antiport (periplasm) | Arsenite [cytosol] + Sodium [periplasm] → Arsenite [periplasm] + Sodium [cytosol] | several | - | k141_9_24 | -
L-aspartate transport via ABC system (periplasm) | L-Aspartate [periplasm] + ATP [cytosol] + H2O [cytosol] → ADP [cytosol] + L-Aspartate [cytosol] + H+ [cytosol] + Phosphate [cytosol] | several | 3.6.3.21 | (k141_19_53 and k141_19_55) or (k141_19_53 and k141_39_160) or (k141_10_52 and k141_19_53 and k141_19_55) or (k141_19_53 and k141_19_55 and k141_39_160) | -
Succinate:aspartate antiporter (periplasm) | L-Aspartate [periplasm] + Succinate [cytosol] ⇌ L-Aspartate [cytosol] + Succinate [periplasm] | several | - | k141_37_8 | -
Succinate:fumarate antiporter (periplasm) | Fumarate [periplasm] + Succinate [cytosol] ⇌ Fumarate [cytosol] + Succinate [periplasm] | several | - | k141_37_8 | -
Succinate:malate antiporter (periplasm) | L-Malate [periplasm] + Succinate [cytosol] ⇌ L-Malate [cytosol] + Succinate [periplasm] | several | - | k141_37_8 | -
Beta-alanine transport in via proton symport (periplasm) | Beta-Alanine [periplasm] + H+ [periplasm] → Beta-Alanine [cytosol] + H+ [cytosol] | several | - | k141_41_124 or k141_61_21 | -
Bicarbonate transport via ABC system (periplasm) | ATP [cytosol] + H2O [cytosol] + Bicarbonate [periplasm] → ADP [cytosol] + H+ [cytosol] + Bicarbonate [cytosol] + Phosphate [cytosol] | several | - | k141_52_47 | -
Benzyl alcohol transport in via proton symport (periplasm) | Benzyl alcohol [periplasm] + H+ [periplasm] → Benzyl alcohol [cytosol] + H+ [cytosol] | several | - | - | -
Calcium transport via ABC system (periplasm) | ATP [cytosol] + Calcium [periplasm] + H2O [cytosol] → ADP [cytosol] + Calcium [cytosol] + H+ [cytosol] + Phosphate [cytosol] | several | 3.6.3.8 | k141_18_47 or k141_2_266 | -
Lysine/Cadaverine antiporter (periplasm) | 1,5-Diaminopentane [cytosol] + H+ [periplasm] + L-Lysine [periplasm] → 1,5-Diaminopentane [periplasm] + H+ [cytosol] + L-Lysine [cytosol] | several | - | - | -
Cellobiose transport via PEPPyr PTS | Cellobiose [extracellular space] + Phosphoenolpyruvate [cytosol] → 6-Phospho-beta-D-glucosyl-(1,4)-D-glucose [cytosol] + Pyruvate [cytosol] | several | - | k141_32_11 or (k141_32_11 and k141_64_16) | -
L-Cysteinylglycine (Cys-Gly) transport via ABC system (periplasm) | ATP [cytosol] + Cys Gly [periplasm] + H2O [cytosol] → ADP [cytosol] + Cys Gly [cytosol] + H+ [cytosol] + Phosphate [cytosol] | several | - | (k141_18_104 and k141_18_54 and k141_2_18) or (k141_18_102 and k141_18_104 and k141_18_53 and k141_18_54) or (k141_18_104 and k141_18_53 and k141_18_54 and k141_2_17) or (k141_18_104 and k141_18_54 and k141_2_14 and k141_2_18) | -
Chitobiose transport via PEP:Pyr PTS (periplasm) | N,N'-diacetylchitobiose [periplasm] + Phosphoenolpyruvate [cytosol] → Diacetylchitobiose-6-phosphate [cytosol] + Pyruvate [cytosol] | several | - | k141_32_11 | -
Chloramphenicol transport via diffusion  periplasm to cytosol | Chloramphenicol [periplasm] → Chloramphenicol [cytosol] | several | - | - | -
CO2 transporter via diffusion (periplasm) | CO2 [periplasm] ⇌ CO2 [cytosol] | several | - | none (spontaneous) | -
Conyferyl alcohol transport via diffusion   periplasm | Coniferol [periplasm] ⇌ Coniferol [cytosol] | several | - | - | -
Creatine transport via proton symport  reversible  periplasm | Creatine cytosol [periplasm] + H+ [periplasm] → Creatine cytosol [cytosol] + H+ [cytosol] | several | - | k141_19_46 | -
L-carnitine transport via ABC system (periplasm) | ATP [cytosol] + L-Carnitine [periplasm] + H2O [cytosol] → ADP [cytosol] + L-Carnitine [cytosol] + H+ [cytosol] + Phosphate [cytosol] | several | - | k141_61_9 | -
L-carnitine outward transport (H+ antiport) | L-Carnitine [periplasm] + H+ [periplasm] → L-Carnitine [cytosol] + H+ [cytosol] | several | - | k141_19_46 | -
Cretinine transport via proton symport  reversible  periplasm | Creatinine [periplasm] + H+ [periplasm] → Creatinine [cytosol] + H+ [cytosol] | several | - | - | -
Crotonobetaine transport via ABC system (periplasm) | ATP [cytosol] + Crotonobetaine [periplasm] + H2O [cytosol] → ADP [cytosol] + Crotonobetaine [cytosol] + H+ [cytosol] + Phosphate [cytosol] | several | - | k141_61_9 | -
Cronobetaine outward transport (H+ antiport) | Crotonobetaine [periplasm] + H+ [periplasm] ⇌ Crotonobetaine [cytosol] + H+ [cytosol] | several | - | k141_19_46 | -
Copper transport via ABC system (periplasm) | ATP [cytosol] + Copper [periplasm] + H2O [cytosol] → ADP [cytosol] + Copper [cytosol] + H+ [cytosol] + Phosphate [cytosol] | several | 3.6.3.4 | k141_32_13 or (k141_39_39 and k141_39_40) | -
Co transport via diffusion (periplasm to cytosol) | Carbon monoxide [periplasm] ⇌ Carbon monoxide [cytosol] | several | - | none (spontaneous) | -
D-alanine transport via ABC peptide transporter | D-Alanine [periplasm] + ATP [cytosol] + H2O [cytosol] → ADP [cytosol] + D-Alanine [cytosol] + H+ [cytosol] + Phosphate [cytosol] | several | - | k141_2_130 and k141_2_131 | -
D-alanine transport in via proton symport (periplasm) | D-Alanine [periplasm] + H+ [periplasm] → D-Alanine [cytosol] + H+ [cytosol] | several | - | k141_61_21 | -
D-serine transport in via proton symport (periplasm) | H+ [periplasm] + D-Serine [periplasm] → H+ [cytosol] + D-Serine [cytosol] | several | - | k141_61_21 | -
1-deoxy-d-xyluose transport | 1-deoxy-D-xylulose [periplasm] + H+ [periplasm] → 1-deoxy-D-xylulose [cytosol] + H+ [cytosol] | several | - | - | -
Ethanolamine transport in via proton symport | Ethanolamine [periplasm] + H+ [periplasm] → Ethanolamine [cytosol] + H+ [cytosol] | several | - | k141_2_26 | -
Formaldehyde transport via diffusion (periplasm) | Formaldehyde [periplasm] ⇌ Formaldehyde [cytosol] | several | - | none (spontaneous) | -
Enterochelin transport2 via ABC system periplasm | ATP [cytosol] + Enterochelin [cytosol] + H2O [cytosol] → ADP [cytosol] + Enterochelin [periplasm] + H+ [cytosol] + Phosphate [cytosol] | several | - | k141_61_41 | -
Ferulate transport via diffusion   periplasm | Ferulate [periplasm] ⇌ Ferulate [cytosol] | several | - | - | -
Fructose transport via PEP:Pyr PTS (f6p generating) (periplasm) | D-Fructose [periplasm] + Phosphoenolpyruvate [cytosol] → D-Fructose 6-phosphate [cytosol] + Pyruvate [cytosol] | several | - | k141_32_11 | -
D-fructose transport via PEP:Pyr PTS (periplasm) | D-Fructose [periplasm] + Phosphoenolpyruvate [cytosol] → D-Fructose 1-phosphate [cytosol] + Pyruvate [cytosol] | several | - | k141_32_11 | -
Fumarate transport via proton symport (3 H) (periplasm) | Fumarate [periplasm] + 3 H+ [periplasm] → Fumarate [cytosol] + 3 H+ [cytosol] | several | - | k141_37_8 | -
Sn-glycerol-3-phosphocholine transport via ABC system (periplasm) | ATP [cytosol] + Sn-Glycero-3-phosphocholine [periplasm] + H2O [cytosol] → ADP [cytosol] + Sn-Glycero-3-phosphocholine [cytosol] + H+ [cytosol] + Phosphate [cytosol] | several | - | (k141_18_122 and k141_2_261 and k141_61_52) or (k141_2_144 and k141_2_261 and k141_61_52) or (k141_2_261 and k141_61_52 and k141_8_6) | -
Sn-glycerol-3-phosphoethanolamine transport via ABC system (periplasm) | ATP [cytosol] + Sn-Glycero-3-phosphoethanolamine [periplasm] + H2O [cytosol] → ADP [cytosol] + Sn-Glycero-3-phosphoethanolamine [cytosol] + H+ [cytosol] + Phosphate [cytosol] | several | - | (k141_18_122 and k141_2_261 and k141_61_52) or (k141_2_144 and k141_2_261 and k141_61_52) or (k141_2_261 and k141_61_52 and k141_8_6) | -
Sn-glycerol-3-phosphoglycerol transport via ABC system (periplasm) | ATP [cytosol] + Glycerophosphoglycerol [periplasm] + H2O [cytosol] → ADP [cytosol] + Glycerophosphoglycerol [cytosol] + H+ [cytosol] + Phosphate [cytosol] | several | - | (k141_18_122 and k141_2_261 and k141_61_52) or (k141_2_144 and k141_2_261 and k141_61_52) or (k141_2_261 and k141_61_52 and k141_8_6) | -
Sn-glycerol-3-phosphoethanolamine transport via ABC system (periplasm) | ATP [cytosol] + Sn-Glycero-3-phospho-1-inositol [periplasm] + H2O [cytosol] → ADP [cytosol] + Sn-Glycero-3-phospho-1-inositol [cytosol] + H+ [cytosol] + Phosphate [cytosol] | several | - | (k141_18_122 and k141_2_261 and k141_61_52) or (k141_2_144 and k141_2_261 and k141_61_52) or (k141_2_261 and k141_61_52 and k141_8_6) | -
Sn-glycerol-3-phosphoserine transport via ABC system (periplasm) | ATP [cytosol] + Glycerophosphoserine [periplasm] + H2O [cytosol] → ADP [cytosol] + Glycerophosphoserine [cytosol] + H+ [cytosol] + Phosphate [cytosol] | several | - | (k141_18_122 and k141_2_261 and k141_61_52) or (k141_2_144 and k141_2_261 and k141_61_52) or (k141_2_261 and k141_61_52 and k141_8_6) | -
D-galactose transport via ABC system (periplasm) | ATP [cytosol] + D-Galactose [periplasm] + H2O [cytosol] → ADP [cytosol] + D-Galactose [cytosol] + H+ [cytosol] + Phosphate [cytosol] | several | 3.6.3.17 | k141_19_67 or (k141_19_67 and k141_51_46) or (k141_51_46 and k141_51_47) or (k141_19_65 and k141_19_67 and k141_19_68) or (k141_19_65 and k141_19_66 and k141_19_67 and k141_19_68) | -
D-galactose transport in via proton symport (periplasm) | D-Galactose [periplasm] + H+ [periplasm] → D-Galactose [cytosol] + H+ [cytosol] | several | - | k141_64_17 | -
D-glucose transport via ABC system (periplasm) | ATP [cytosol] + D-Glucose [periplasm] + H2O [cytosol] → ADP [cytosol] + D-Glucose [cytosol] + H+ [cytosol] + Phosphate [cytosol] | several | 3.6.3.17 | k141_19_67 or (k141_19_67 and k141_51_46) or (k141_24_56 and k141_2_261) or (k141_51_46 and k141_51_47) | -
D-glucose transport via PEP:Pyr PTS (periplasm) | D-Glucose [periplasm] + Phosphoenolpyruvate [cytosol] → D-Glucose 6-phosphate [cytosol] + Pyruvate [cytosol] | several | - | k141_32_11 | -
D-glucose transport in via proton symport (periplasm) | D-Glucose [periplasm] + H+ [periplasm] → D-Glucose [cytosol] + H+ [cytosol] | several | - | k141_64_17 | -
L-glutamine transport via ABC system (periplasm) | ATP [cytosol] + L-Glutamine [periplasm] + H2O [cytosol] → ADP [cytosol] + L-Glutamine [cytosol] + H+ [cytosol] + Phosphate [cytosol] | several | 3.6.3.21 | (k141_10_53 and k141_58_5) or (k141_19_53 and k141_39_159) or (k141_10_52 and k141_19_53 and k141_39_159) or (k141_10_52 and k141_39_159 and k141_58_5) | -
Glutarate reversible transport via symport  periplasm | Glutarate [periplasm] + H+ [periplasm] → Glutarate [cytosol] + H+ [cytosol] | several | - | k141_19_46 | -
L-glutamate transport via ABC system (periplasm) | ATP [cytosol] + L-Glutamate [periplasm] + H2O [cytosol] → ADP [cytosol] + L-Glutamate [cytosol] + H+ [cytosol] + Phosphate [cytosol] | several | 3.6.3.21 | (k141_19_53 and k141_19_55) or (k141_19_53 and k141_39_160) or (k141_10_52 and k141_19_53 and k141_19_55) or (k141_19_53 and k141_19_55 and k141_39_160) | -
Glyceraldehyde facilitated diffusion (periplasm) | D-Glyceraldehyde [periplasm] ⇌ D-Glyceraldehyde [cytosol] | several | - | k141_32_12 | -
Sn-Glycerol 3-phosphate transport via ABC system (periplasm) | ATP [cytosol] + Glycerol 3-phosphate [periplasm] + H2O [cytosol] → ADP [cytosol] + Glycerol 3-phosphate [cytosol] + H+ [cytosol] + Phosphate [cytosol] | several | 3.6.3.20 | (k141_18_122 and k141_2_261 and k141_61_52) or (k141_2_144 and k141_2_261 and k141_61_52) or (k141_2_261 and k141_61_52 and k141_8_6) | -
Glycerol transport via channel (periplasm) | Glycerol [cytosol] ⇌ Glycerol [periplasm] | several | - | k141_32_12 (can also be spontaneous) | -
Guanine transport in via proton symport (periplasm) | Guanine [periplasm] + H+ [periplasm] → Guanine [cytosol] + H+ [cytosol] | several | - | k141_23_54 or k141_52_42 | -
Guanine transport via diffusion (periplasm) | Guanine [periplasm] ⇌ Guanine [cytosol] | several | - | k141_23_54 or k141_2_107 | -
H2O transport via diffusion (periplasm) | H2O [periplasm] ⇌ H2O [cytosol] | several | - | k141_32_12 or k141_41_100 (can also be spontaneous) | -
Mercury  Hg2  transport via diffusion  periplasm to cytoplasm | Mercury charged 2 [periplasm] → Mercury charged 2 [cytosol] | several | - | - | -
L-histidine transport via ABC system (periplasm) | ATP [cytosol] + H2O [cytosol] + L-Histidine [periplasm] → ADP [cytosol] + H+ [cytosol] + L-Histidine [cytosol] + Phosphate [cytosol] | several | 3.6.3.21 | k141_39_160 or (k141_39_160 and k141_58_5) or (k141_10_52 and k141_19_53 and k141_19_55) or (k141_19_54 and k141_39_160 and k141_58_5) or (k141_2_127 and k141_2_130 and k141_2_131 and k141_2_132 and k141_2_133) | -
L-histidine reversible transport via proton symport (periplasm) | H+ [periplasm] + L-Histidine [periplasm] → H+ [cytosol] + L-Histidine [cytosol] | several | - | k141_61_17 | -
L-homoserineserine efflux via proton symport | H+ [periplasm] + L-Homoserine [cytosol] → H+ [cytosol] + L-Homoserine [periplasm] | several | - | k141_23_34 | -
Hypoxanthine transport in via proton symport (periplasm) | H+ [periplasm] + Hypoxanthine [periplasm] → H+ [cytosol] + Hypoxanthine [cytosol] | several | - | k141_23_54 | -
Hypoxanthine transport (periplasm) | Hypoxanthine [periplasm] ⇌ Hypoxanthine [cytosol] | several | - | k141_23_54 | -
Isocitrate transport in via proton symport | H+ [periplasm] + Isocitrate [periplasm] → H+ [cytosol] + Isocitrate [cytosol] | several | - | k141_2_123 | -
L-lysine transport via ABC system (periplasm) | ATP [cytosol] + H2O [cytosol] + L-Lysine [periplasm] → ADP [cytosol] + H+ [cytosol] + L-Lysine [cytosol] + Phosphate [cytosol] | several | 3.6.3.21 | k141_39_160 or (k141_10_53 and k141_19_53) or (k141_10_53 and k141_58_5) or (k141_39_160 and k141_58_5) or (k141_39_160 and k141_58_5 and k141_58_6) or (k141_10_50 and k141_10_53 and k141_19_56 and k141_58_5) | -
L-lysine transport in via proton symport (periplasm) | H+ [periplasm] + L-Lysine [periplasm] → H+ [cytosol] + L-Lysine [cytosol] | several | - | k141_41_163 | -
Maltohexaose transport via ABC system (periplasm) | ATP [cytosol] + H2O [cytosol] + Maltohexaose [periplasm] → ADP [cytosol] + H+ [cytosol] + Maltohexaose [cytosol] + Phosphate [cytosol] | several | - | (k141_2_144 and k141_2_261) or (k141_2_144 and k141_2_261 and k141_61_52) or (k141_2_261 and k141_61_52 and k141_61_9) | -
Maltose transport via ABC system (periplasm) | ATP [cytosol] + H2O [cytosol] + Maltose [periplasm] → ADP [cytosol] + H+ [cytosol] + Maltose [cytosol] + Phosphate [cytosol] | several | 3.6.3.19 | (k141_2_144 and k141_2_261) or (k141_2_144 and k141_2_261 and k141_61_52) or (k141_2_261 and k141_61_52 and k141_61_9) | -
Maltose transport via PEP:Pyr PTS (periplasm) | Maltose [periplasm] + Phosphoenolpyruvate [cytosol] → Maltose 6'-phosphate [cytosol] + Pyruvate [cytosol] | several | - | k141_32_11 | -
D-mannose transport via PEP:Pyr PTS (periplasm) | D-Mannose [periplasm] + Phosphoenolpyruvate [cytosol] → D-Mannose 6-phosphate [cytosol] + Pyruvate [cytosol] | several | - | k141_32_11 | -
Melibiose transport in via symport (periplasm) | H+ [periplasm] + Melibiose [periplasm] → H+ [cytosol] + Melibiose [cytosol] | several | - | k141_10_23 | -
D-methionine transport via ABC system (periplasm) | ATP [cytosol] + H2O [cytosol] + D-Methionine [periplasm] → ADP [cytosol] + H+ [cytosol] + D-Methionine [cytosol] + Phosphate [cytosol] | several | - | (k141_28_7 and k141_28_8) or (k141_28_8 and k141_28_9) | -
S-methylmethionine permease (periplasm) | H+ [periplasm] + S-Methyl-L-methionine [periplasm] → H+ [cytosol] + S-Methyl-L-methionine [cytosol] | several | - | k141_41_163 | -
Ammonium transport out via K+ antiport (periplasm) | Potassium [cytosol] + Ammonium [periplasm] → Potassium [periplasm] + Ammonium [cytosol] | several | - | k141_2_40 | -
Nitrate transport via ABC system (periplasm) | ATP [cytosol] + H2O [cytosol] + Nitrate [periplasm] → ADP [cytosol] + H+ [cytosol] + Nitrate [cytosol] + Phosphate [cytosol] | several | 3.6.3.26 | k141_41_141 or (k141_24_9 and k141_41_141) | -
Ornithine transport via ABC system (periplasm) | ATP [cytosol] + H2O [cytosol] + Ornithine [periplasm] → ADP [cytosol] + H+ [cytosol] + Ornithine [cytosol] + Phosphate [cytosol] | several | 3.6.3.21 | k141_39_160 or (k141_39_160 and k141_58_5) or (k141_39_160 and k141_58_5 and k141_58_6) or (k141_10_50 and k141_10_53 and k141_19_56 and k141_58_5) | -

Subsystem: Transport, Inner Membrane